One subsystem of 1305849.3 (emmamglass/Bacterial_Pathogens_GENRE_Database), a genome-scale metabolic model of Enterococcus faecium Aus0085: 24 reactions and 30 genes.
The model file names no subsystems; reactions are grouped by the subsystem or pathway that their identifiers have in BiGG, VMH, KEGG or MetaCyc, so a group may be only a fragment of its pathway.
The model names genes by KEGG entries, such as efu:HMPREF0351_12338. These are probably homologs, not this organism's own genes.

reaction | equation | compartment | EC | gene rule | PMID
alpha-L-arabinan arabinofuranohydrolase | H2O => alpha-L-Arabinose | cytosol | 3.2.1.55 | efu:HMPREF0351_12338 or efc:EFAU004_02350 | -
chitobiose N-acetylglucosaminohydrolase | Chitobiose + H2O <=> 2 N-Acetyl-beta-D-glucosamine | cytosol | 3.2.1.52 | pth:PTH_2281 or vig:BKP57_05100 or abra:BN85314460 or aaxa:NCTC10138_00181 or efau:EFAU085_01573 or rbar:AWN76_000305 | -
Protein-N(pai)-phosphohistidine:sugar N(pai)-phosphotransferase | N-Acetyl-beta-D-glucosamine + Protein N-pros-phosphohistidine <=> N-Acetyl-D-glucosamine 6-phosphate + Protein histidine | cytosol | 2.7.1.69 | efau:EFAU085_02762 or efau:EFAU085_01057 | -
N-Acetyl-D-glucosamine-6-phosphate amidohydrolase | N-Acetyl-D-glucosamine 6-phosphate + H2O <=> D-Glucosamine phosphate + Acetate | cytosol | 3.5.1.25 | cry:B7495_14965 or efc:EFAU004_01139 | -
Chitin Amidohydrolase | Chitin + H2O <=> Chitosan + Acetate + H+ | cytosol | 3.5.1.41 | btk:BT9727_1808 | -
D-Glucosamine-6-Phosphate Aminohydrolase (Ketol Isomerizing) | H2O + D-Glucosamine phosphate <=> NH3 + 6-O-phosphonato-beta-D-fructofuranose | cytosol | 3.5.99.6 | efc:EFAU004_02444 | -
Phosphoglucosamine Mutase | D-Glucosamine phosphate <=> D-Glucosamine1-phosphate | cytosol | 5.4.2.10 | efc:EFAU004_01672 | -
Glucosamine-1-Phosphate N-Acetyltransferase | Acetyl-CoA + D-Glucosamine1-phosphate => CoA + H+ + N-Acetyl-D-glucosamine1-phosphate | cytosol | 2.3.1.157 | efc:EFAU004_02633 | -
Udp-N-Acetylglucosamine Diphosphorylase | N-Acetyl-D-glucosamine1-phosphate + UTP <=> PPi + UDP-N-acetylglucosamine | cytosol | 2.7.7.23 | efc:EFAU004_02633 | -
UDP-N-acetyl-D-glucosamine 2-epimerase | UDP-N-acetylglucosamine <=> UDP-N-acetyl-D-mannosamine | cytosol | 5.1.3.14 | gka:GK3126 | -
Udp-N-Acetylglucosamine Hydro-Lyase (Inverting; Udp-2-Acetamido-2,6-Dideoxy-Beta-L-Arabino-Hexos-4-Ulose-Forming) | UDP-N-acetylglucosamine => UDP-2-acetamido-2,6-dideoxy-beta-L-arabino-4-hexulose + H2O | cytosol | 4.2.1.115 | bco:Bcell_3617 or bcir:C2I06_13975 | -
Phosphoenolpyruvate:Udp-N-Acetyl-D-Glucosamine 1-Carboxyvinyl-Transferase | UDP-N-acetylglucosamine + Phosphoenolpyruvate => UDP-N-acetylglucosamine enolpyruvate + Phosphate | cytosol | 2.5.1.7 | efau:EFAU085_02079 or efc:EFAU004_00696 | -
UDP-N-acetylmuramate:NADP+ oxidoreductase | NADP + UDP-MurNAc <=> NADPH + H+ + UDP-N-acetylglucosamine enolpyruvate | cytosol | 1.1.1.158, 1.3.1.98 | efc:EFAU004_00658 | -
UDP-N-acetylmuramate:NADP+ oxidoreductase | UDP-MurNAc + NAD <=> NADH + H+ + UDP-N-acetylglucosamine enolpyruvate | cytosol | 1.1.1.158, 1.3.1.98 | efc:EFAU004_00658 | -
N-Acetyl-D-glucosamine 6-phosphate 2-epimerase | N-Acetyl-D-glucosamine 6-phosphate <=> N-Acetylmannosamine 6-phosphate | cytosol | 5.1.3.9 | efau:EFAU085_01485 | -
Phosphoenolpyruvate:N-Acetyl-D-Mannosamine-6-Phosphate C-(1-Carboxyvinyl)Transferase (Phosphate-Hydrolysing, 2-Carboxy-2-Oxoethyl-Forming) | N-Acetylmannosamine 6-phosphate + H2O + Phosphoenolpyruvate => N-Acetylneuraminate 9-phosphate + Phosphate | cytosol | 2.5.1.56, 2.5.1.57 | ssut:TL13_1188 | -
N-Acetylmuramate 6-Phosphate Hydro-Lyase (N-Acetyl-D-Glucosamine 6-Phosphate Forming) | 2-acetamido-3-O-[(1R)-1-carboxylatoethyl]-2-deoxy-6-O-phosphonato-beta-D-glucopyranose + H2O <=> D-Lactate + N-Acetyl-D-glucosamine 6-phosphate | cytosol | 4.2.1.126 | efc:EFAU004_00633 | -
Protein-N(pai)-phosphohistidine:sugar N(pai)-phosphotransferase | N-Acetylmuramate + Protein N-pros-phosphohistidine <=> 2-acetamido-3-O-[(1R)-1-carboxylatoethyl]-2-deoxy-6-O-phosphonato-beta-D-glucopyranose + Protein histidine | cytosol | 2.7.1.69 | efc:EFAU004_01836 or efc:EFAU004_01279 | -
Ctp:N-Glycoloylneuraminate Cytidylyltransferase | NeuNGc + CTP => CMP-NeuNGc + PPi + H+ | cytosol | 2.7.7.43 | sgw:D7D53_08705 | -
phosphoenolpyruvate:N-acetyl-D-mannosamine C-(1-carboxyvinyl)transferase (phosphate-hydrolysing, 2-carboxy-2-oxoethyl-forming) | N-Acetyl-D-mannosamine + H2O + Phosphoenolpyruvate => Phosphate + 5-acetamido-3,5-dideoxy-D-glycero-beta-D-galacto-non-2-ulopyranosonate | cytosol | 2.5.1.56 | ssut:TL13_1188 | -
CTP:N-acetylneuraminate cytidylyltransferase | 5-acetamido-3,5-dideoxy-D-glycero-beta-D-galacto-non-2-ulopyranosonate + CTP => CMP-N-acetylneuraminate + PPi + H+ | cytosol | 2.7.7.43 | sgw:D7D53_08705 | -
[1,4-(N-Acetyl-beta-D-glucosaminyl)]n glycanohydrolase | H2O <=> N-Acetyl-D-glucosaminide | cytosol | 3.2.1.14 | jde:Jden_1381 | -
[1,4-(N-Acetyl-beta-D-glucosaminyl)]n glycanohydrolase | H2O => N-Acetyl-beta-D-glucosamine | cytosol | 3.2.1.14 | jde:Jden_1381 | -
rxn07474 | UDP-L-Ara4O + L-Glutamate <=> UDP-L-Ara4N + 2-Oxoglutarate | cytosol | 2.6.1.87, 2.6.1.92 | hpak:JT17_03390 | -

Genes: efu:HMPREF0351_12338, efc:EFAU004_02350, gka:GK3126, pth:PTH_2281, vig:BKP57_05100, abra:BN85314460, aaxa:NCTC10138_00181, efau:EFAU085_01573, rbar:AWN76_000305, bco:Bcell_3617, bcir:C2I06_13975, efc:EFAU004_01836, efc:EFAU004_01279, sgw:D7D53_08705, efau:EFAU085_02079, efc:EFAU004_00696, cry:B7495_14965, efc:EFAU004_01139, efc:EFAU004_02444, ssut:TL13_1188, efau:EFAU085_01485, efc:EFAU004_01672, efc:EFAU004_00658, efc:EFAU004_02633, efc:EFAU004_00633, btk:BT9727_1808, jde:Jden_1381, hpak:JT17_03390, efau:EFAU085_02762, efau:EFAU085_01057

Subsystem: Amino sugar and nucleotide sugar metabolism